Metabolic pathways - Lacticaseibacillus paracasei LC2W (part 1 of 4)
KEGG pathway lce01100
Organism: Lacticaseibacillus paracasei LC2W (Prokaryotes > Bacteria > Bacilli > Lacticaseibacillus)
Derived from the reference map by orthology, which does not show that the pathway is active here.
Class: Pathway map

[Fatty acid biosynthesis, elongation (module M00083, complete in this genome)]
1) Acetyl-[acyl-carrier protein] + Malonyl-[acyl-carrier protein] <=> Acetoacetyl-[acp]. Acetyl-[acyl-carrier protein] + Malonyl-[acyl-carrier protein] <=> Acetoacetyl-[acp] + CO2 + Acyl-carrier protein (R04355, EC 2.3.1.179). Catalysed by 3-oxoacyl-[acyl-carrier-protein] synthase II: LC2W_2259.
2) Acetoacetyl-[acp] <=> (3R)-3-Hydroxybutanoyl-[acyl-carrier protein]. (3R)-3-Hydroxybutanoyl-[acyl-carrier protein] + NADP+ <=> Acetoacetyl-[acp] + NADPH + H+ (R04533, EC 1.1.1.100). Catalysed by 3-oxoacyl-[acyl-carrier protein] reductase: LC2W_1018, LC2W_2194, LC2W_2260.
3) (3R)-3-Hydroxybutanoyl-[acyl-carrier protein] <=> But-2-enoyl-[acyl-carrier protein]. (3R)-3-Hydroxybutanoyl-[acyl-carrier protein] <=> But-2-enoyl-[acyl-carrier protein] + H2O (R04428, EC 4.2.1.59). Catalysed by 3-hydroxyacyl-[acyl-carrier-protein] dehydratase: LC2W_2257, LC2W_2266.
4) But-2-enoyl-[acyl-carrier protein] <=> Butyryl-[acp]. Butyryl-[acp] + NAD+ <=> But-2-enoyl-[acyl-carrier protein] + NADH + H+ (R04429, EC 1.3.1.9). Catalysed by enoyl-[acyl-carrier protein] reductase II: fabK (LC2W_2262).
5) Butyryl-[acp] + Malonyl-[acyl-carrier protein] <=> 3-Oxohexanoyl-[acp]. Butyryl-[acp] + Malonyl-[acyl-carrier protein] <=> 3-Oxohexanoyl-[acp] + CO2 + Acyl-carrier protein (R04952, EC 2.3.1.179). Catalysed by 3-oxoacyl-[acyl-carrier-protein] synthase II: LC2W_2259.
6) 3-Oxohexanoyl-[acp] <=> (3R)-3-Hydroxyhexanoyl-[acyl-carrier protein]. (3R)-3-Hydroxyhexanoyl-[acyl-carrier protein] + NADP+ <=> 3-Oxohexanoyl-[acp] + NADPH + H+ (R04953, EC 1.1.1.100). Catalysed by 3-oxoacyl-[acyl-carrier protein] reductase: LC2W_1018, LC2W_2194, LC2W_2260.
7) (3R)-3-Hydroxyhexanoyl-[acyl-carrier protein] <=> trans-Hex-2-enoyl-[acp]. (3R)-3-Hydroxyhexanoyl-[acyl-carrier protein] <=> trans-Hex-2-enoyl-[acp] + H2O (R04954, EC 4.2.1.59). Catalysed by 3-hydroxyacyl-[acyl-carrier-protein] dehydratase: LC2W_2257, LC2W_2266.
8) trans-Hex-2-enoyl-[acp] <=> Hexanoyl-[acp]. Hexanoyl-[acp] + NAD+ <=> trans-Hex-2-enoyl-[acp] + NADH + H+ (R04955, EC 1.3.1.9). Catalysed by enoyl-[acyl-carrier protein] reductase II: fabK.
9) Hexanoyl-[acp] + Malonyl-[acyl-carrier protein] <=> 3-Oxooctanoyl-[acp]. Hexanoyl-[acp] + Malonyl-[acyl-carrier protein] <=> 3-Oxooctanoyl-[acp] + CO2 + Acyl-carrier protein (R04957, EC 2.3.1.179). Catalysed by 3-oxoacyl-[acyl-carrier-protein] synthase II: LC2W_2259.
10) 3-Oxooctanoyl-[acp] <=> (3R)-3-Hydroxyoctanoyl-[acyl-carrier protein]. (3R)-3-Hydroxyoctanoyl-[acyl-carrier protein] + NADP+ <=> 3-Oxooctanoyl-[acp] + NADPH + H+ (R04536, EC 1.1.1.100). Catalysed by 3-oxoacyl-[acyl-carrier protein] reductase: LC2W_1018, LC2W_2194, LC2W_2260.
11) (3R)-3-Hydroxyoctanoyl-[acyl-carrier protein] <=> trans-Oct-2-enoyl-[acp]. (3R)-3-Hydroxyoctanoyl-[acyl-carrier protein] <=> trans-Oct-2-enoyl-[acp] + H2O (R04537, EC 4.2.1.59). Catalysed by 3-hydroxyacyl-[acyl-carrier-protein] dehydratase: LC2W_2257, LC2W_2266.
12) trans-Oct-2-enoyl-[acp] <=> Octanoyl-[acp]. Octanoyl-[acp] + NAD+ <=> trans-Oct-2-enoyl-[acp] + NADH + H+ (R04958, EC 1.3.1.9). Catalysed by enoyl-[acyl-carrier protein] reductase II: fabK.
13) Octanoyl-[acp] + Malonyl-[acyl-carrier protein] <=> 3-Oxodecanoyl-[acp]. Octanoyl-[acp] + Malonyl-[acyl-carrier protein] <=> 3-Oxodecanoyl-[acp] + CO2 + Acyl-carrier protein (R04960, EC 2.3.1.179). Catalysed by 3-oxoacyl-[acyl-carrier-protein] synthase II: LC2W_2259.
14) 3-Oxodecanoyl-[acp] <=> (3R)-3-Hydroxydecanoyl-[acyl-carrier protein]. (3R)-3-Hydroxydecanoyl-[acyl-carrier protein] + NADP+ <=> 3-Oxodecanoyl-[acp] + NADPH (R04534, EC 1.1.1.100). Catalysed by 3-oxoacyl-[acyl-carrier protein] reductase: LC2W_1018, LC2W_2194, LC2W_2260.
15) (3R)-3-Hydroxydecanoyl-[acyl-carrier protein] <=> trans-Dec-2-enoyl-[acp]. (3R)-3-Hydroxydecanoyl-[acyl-carrier protein] <=> trans-Dec-2-enoyl-[acp] + H2O (R04535, EC 4.2.1.59). Catalysed by 3-hydroxyacyl-[acyl-carrier-protein] dehydratase: LC2W_2257, LC2W_2266.
16) trans-Dec-2-enoyl-[acp] <=> Decanoyl-[acp]. Decanoyl-[acp] + NAD+ <=> trans-Dec-2-enoyl-[acp] + NADH + H+ (R04961, EC 1.3.1.9). Catalysed by enoyl-[acyl-carrier protein] reductase II: fabK.
17) Decanoyl-[acp] + Malonyl-[acyl-carrier protein] <=> 3-Oxododecanoyl-[acp]. Decanoyl-[acp] + Malonyl-[acyl-carrier protein] <=> 3-Oxododecanoyl-[acp] + CO2 + Acyl-carrier protein (R04963, EC 2.3.1.179). Catalysed by 3-oxoacyl-[acyl-carrier-protein] synthase II: LC2W_2259.
18) 3-Oxododecanoyl-[acp] <=> (3R)-3-Hydroxydodecanoyl-[acyl-carrier protein]. (3R)-3-Hydroxydodecanoyl-[acyl-carrier protein] + NADP+ <=> 3-Oxododecanoyl-[acp] + NADPH + H+ (R04964, EC 1.1.1.100). Catalysed by 3-oxoacyl-[acyl-carrier protein] reductase: LC2W_1018, LC2W_2194, LC2W_2260.
19) (3R)-3-Hydroxydodecanoyl-[acyl-carrier protein] <=> trans-Dodec-2-enoyl-[acp]. (3R)-3-Hydroxydodecanoyl-[acyl-carrier protein] <=> trans-Dodec-2-enoyl-[acp] + H2O (R04965, EC 4.2.1.59). Catalysed by 3-hydroxyacyl-[acyl-carrier-protein] dehydratase: LC2W_2257, LC2W_2266.
20) trans-Dodec-2-enoyl-[acp] <=> Dodecanoyl-[acyl-carrier protein]. Dodecanoyl-[acyl-carrier protein] + NAD+ <=> trans-Dodec-2-enoyl-[acp] + NADH + H+ (R04724, EC 1.3.1.9). Catalysed by enoyl-[acyl-carrier protein] reductase II: fabK.
21) Dodecanoyl-[acyl-carrier protein] + Malonyl-[acyl-carrier protein] <=> 3-Oxotetradecanoyl-[acp]. Dodecanoyl-[acyl-carrier protein] + Malonyl-[acyl-carrier protein] <=> 3-Oxotetradecanoyl-[acp] + CO2 + Acyl-carrier protein (R04726, EC 2.3.1.179). Catalysed by 3-oxoacyl-[acyl-carrier-protein] synthase II: LC2W_2259.
22) 3-Oxotetradecanoyl-[acp] <=> (3R)-3-Hydroxytetradecanoyl-[acyl-carrier protein]. (3R)-3-Hydroxytetradecanoyl-[acyl-carrier protein] + NADP+ <=> 3-Oxotetradecanoyl-[acp] + NADPH + H+ (R04566, EC 1.1.1.100). Catalysed by 3-oxoacyl-[acyl-carrier protein] reductase: LC2W_1018, LC2W_2194, LC2W_2260.
23) (3R)-3-Hydroxytetradecanoyl-[acyl-carrier protein] <=> trans-Tetradec-2-enoyl-[acp]. (3R)-3-Hydroxytetradecanoyl-[acyl-carrier protein] <=> trans-Tetradec-2-enoyl-[acp] + H2O (R04568, EC 4.2.1.59). Catalysed by 3-hydroxyacyl-[acyl-carrier-protein] dehydratase: LC2W_2257, LC2W_2266.
24) trans-Tetradec-2-enoyl-[acp] <=> Tetradecanoyl-[acp]. Tetradecanoyl-[acp] + NAD+ <=> trans-Tetradec-2-enoyl-[acp] + NADH + H+ (R04966, EC 1.3.1.9). Catalysed by enoyl-[acyl-carrier protein] reductase II: fabK.
25) Tetradecanoyl-[acp] + Malonyl-[acyl-carrier protein] <=> 3-Oxohexadecanoyl-[acp]. Tetradecanoyl-[acp] + Malonyl-[acyl-carrier protein] <=> 3-Oxohexadecanoyl-[acp] + CO2 + Acyl-carrier protein (R04968, EC 2.3.1.179). Catalysed by 3-oxoacyl-[acyl-carrier-protein] synthase II: LC2W_2259.
26) 3-Oxohexadecanoyl-[acp] <=> (3R)-3-Hydroxypalmitoyl-[acyl-carrier protein]. (3R)-3-Hydroxypalmitoyl-[acyl-carrier protein] + NADP+ <=> 3-Oxohexadecanoyl-[acp] + NADPH + H+ (R04543, EC 1.1.1.100). Catalysed by 3-oxoacyl-[acyl-carrier protein] reductase: LC2W_1018, LC2W_2194, LC2W_2260.
27) (3R)-3-Hydroxypalmitoyl-[acyl-carrier protein] <=> trans-Hexadec-2-enoyl-[acp]. (3R)-3-Hydroxypalmitoyl-[acyl-carrier protein] <=> trans-Hexadec-2-enoyl-[acp] + H2O (R04544, EC 4.2.1.59). Catalysed by 3-hydroxyacyl-[acyl-carrier-protein] dehydratase: LC2W_2257, LC2W_2266.
28) trans-Hexadec-2-enoyl-[acp] <=> Hexadecanoyl-[acp]. Hexadecanoyl-[acp] + NAD+ <=> trans-Hexadec-2-enoyl-[acp] + NADH + H+ (R04969, EC 1.3.1.9). Catalysed by enoyl-[acyl-carrier protein] reductase II: fabK.

[De novo purine biosynthesis, PRPP + glutamine => IMP (module M00048, complete in this genome)]
1) 5-Phospho-alpha-D-ribose 1-diphosphate + L-Glutamine <=> 5-Phosphoribosylamine. 5-Phosphoribosylamine + Diphosphate + L-Glutamate <=> L-Glutamine + 5-Phospho-alpha-D-ribose 1-diphosphate + H2O (R01072, EC 2.4.2.14). Catalysed by amidophosphoribosyltransferase: LC2W_1926.
2) 5-Phosphoribosylamine <=> 5'-Phosphoribosylglycinamide. ATP + 5-Phosphoribosylamine + Glycine <=> ADP + Orthophosphate + 5'-Phosphoribosylglycinamide (R04144, EC 6.3.4.13). Catalysed by phosphoribosylamine---glycine ligase: LC2W_1922.
3) 5'-Phosphoribosylglycinamide <=> 5'-Phosphoribosyl-N-formylglycinamide. 10-Formyltetrahydrofolate + 5'-Phosphoribosylglycinamide <=> Tetrahydrofolate + 5'-Phosphoribosyl-N-formylglycinamide (R04325, EC 2.1.2.2). Catalysed by phosphoribosylglycinamide formyltransferase 1: LC2W_1924.
4) 5'-Phosphoribosyl-N-formylglycinamide <=> 2-(Formamido)-N1-(5'-phosphoribosyl)acetamidine. ATP + 5'-Phosphoribosyl-N-formylglycinamide + L-Glutamine + H2O <=> ADP + Orthophosphate + 2-(Formamido)-N1-(5'-phosphoribosyl)acetamidine + L-Glutamate (R04463, EC 6.3.5.3). Catalysed by phosphoribosylformylglycinamidine synthase subunit PurS: LC2W_1929; phosphoribosylformylglycinamidine synthase subunit PurQ / glutaminase: LC2W_1928; phosphoribosylformylglycinamidine synthase subunit PurL: LC2W_1927.
5) 2-(Formamido)-N1-(5'-phosphoribosyl)acetamidine <=> Aminoimidazole ribotide. ATP + 2-(Formamido)-N1-(5'-phosphoribosyl)acetamidine <=> ADP + Orthophosphate + Aminoimidazole ribotide (R04208, EC 6.3.3.1). Catalysed by phosphoribosylformylglycinamidine cyclo-ligase: LC2W_1925.
6) Aminoimidazole ribotide <=> 5-Carboxyamino-1-(5-phospho-D-ribosyl)imidazole. ATP + Aminoimidazole ribotide + HCO3- <=> ADP + Orthophosphate + 5-Carboxyamino-1-(5-phospho-D-ribosyl)imidazole (R07404, EC 6.3.4.18). Catalysed by 5-(carboxyamino)imidazole ribonucleotide synthase: purK (LC2W_1282), LC2W_1931.
7) 5-Carboxyamino-1-(5-phospho-D-ribosyl)imidazole <=> 1-(5-Phospho-D-ribosyl)-5-amino-4-imidazolecarboxylate (R07405, EC 5.4.99.18). Catalysed by 5-(carboxyamino)imidazole ribonucleotide mutase: LC2W_1932.
8) 1-(5-Phospho-D-ribosyl)-5-amino-4-imidazolecarboxylate <=> 1-(5'-Phosphoribosyl)-5-amino-4-(N-succinocarboxamide)-imidazole. ATP + 1-(5-Phospho-D-ribosyl)-5-amino-4-imidazolecarboxylate + L-Aspartate <=> ADP + Orthophosphate + 1-(5'-Phosphoribosyl)-5-amino-4-(N-succinocarboxamide)-imidazole (R04591, EC 6.3.2.6). Catalysed by phosphoribosylaminoimidazole-succinocarboxamide synthase: LC2W_1930.
9) 1-(5'-Phosphoribosyl)-5-amino-4-(N-succinocarboxamide)-imidazole <=> 1-(5'-Phosphoribosyl)-5-amino-4-imidazolecarboxamide. 1-(5'-Phosphoribosyl)-5-amino-4-(N-succinocarboxamide)-imidazole <=> Fumarate + 1-(5'-Phosphoribosyl)-5-amino-4-imidazolecarboxamide (R04559, EC 4.3.2.2). Catalysed by adenylosuccinate lyase: purB (LC2W_1283).
10) 1-(5'-Phosphoribosyl)-5-amino-4-imidazolecarboxamide <=> 1-(5'-Phosphoribosyl)-5-formamido-4-imidazolecarboxamide. 10-Formyltetrahydrofolate + 1-(5'-Phosphoribosyl)-5-amino-4-imidazolecarboxamide <=> Tetrahydrofolate + 1-(5'-Phosphoribosyl)-5-formamido-4-imidazolecarboxamide (R04560, EC 2.1.2.3). Catalysed by phosphoribosylaminoimidazolecarboxamide formyltransferase / IMP cyclohydrolase: LC2W_1923.
11) 1-(5'-Phosphoribosyl)-5-formamido-4-imidazolecarboxamide <=> IMP. IMP + H2O <=> 1-(5'-Phosphoribosyl)-5-formamido-4-imidazolecarboxamide (R01127, EC 3.5.4.10). Catalysed by phosphoribosylaminoimidazolecarboxamide formyltransferase / IMP cyclohydrolase: LC2W_1923.

[Histidine biosynthesis, PRPP => histidine (module M00026, complete in this genome)]
1) 5-Phospho-alpha-D-ribose 1-diphosphate <=> 1-(5-Phospho-D-ribosyl)-ATP. 1-(5-Phospho-D-ribosyl)-ATP + Diphosphate <=> ATP + 5-Phospho-alpha-D-ribose 1-diphosphate (R01071, EC 2.4.2.17). Catalysed by ATP phosphoribosyltransferase: LC2W_1604; ATP phosphoribosyltransferase regulatory subunit: LC2W_1605.
2) 1-(5-Phospho-D-ribosyl)-ATP <=> Phosphoribosyl-AMP. 1-(5-Phospho-D-ribosyl)-ATP + H2O <=> Phosphoribosyl-AMP + Diphosphate (R04035, EC 3.6.1.31). Catalysed by phosphoribosyl-ATP pyrophosphohydrolase: LC2W_1597.
3) Phosphoribosyl-AMP <=> 5-(5-Phospho-D-ribosylaminoformimino)-1-(5-phosphoribosyl)-imidazole-4-carboxamide. Phosphoribosyl-AMP + H2O <=> 5-(5-Phospho-D-ribosylaminoformimino)-1-(5-phosphoribosyl)-imidazole-4-carboxamide (R04037, EC 3.5.4.19). Catalysed by phosphoribosyl-AMP cyclohydrolase: LC2W_1598.
4) 5-(5-Phospho-D-ribosylaminoformimino)-1-(5-phosphoribosyl)-imidazole-4-carboxamide <=> N-(5'-Phospho-D-1'-ribulosylformimino)-5-amino-1-(5''-phospho-D-ribosyl)-4-imidazolecarboxamide (R04640, EC 5.3.1.16). Catalysed by phosphoribosylformimino-5-aminoimidazole carboxamide ribotide isomerase: LC2W_1600.
5) N-(5'-Phospho-D-1'-ribulosylformimino)-5-amino-1-(5''-phospho-D-ribosyl)-4-imidazolecarboxamide <=> D-erythro-1-(Imidazol-4-yl)glycerol 3-phosphate. N-(5'-Phospho-D-1'-ribulosylformimino)-5-amino-1-(5''-phospho-D-ribosyl)-4-imidazolecarboxamide + L-Glutamine <=> D-erythro-1-(Imidazol-4-yl)glycerol 3-phosphate + 1-(5'-Phosphoribosyl)-5-amino-4-imidazolecarboxamide + L-Glutamate (R04558, EC 4.3.2.10). Catalysed by imidazole glycerol-phosphate synthase subunit HisF: LC2W_1599; imidazole glycerol-phosphate synthase subunit HisH: LC2W_1601.
6) D-erythro-1-(Imidazol-4-yl)glycerol 3-phosphate <=> 3-(Imidazol-4-yl)-2-oxopropyl phosphate. D-erythro-1-(Imidazol-4-yl)glycerol 3-phosphate <=> 3-(Imidazol-4-yl)-2-oxopropyl phosphate + H2O (R03457, EC 4.2.1.19). Catalysed by imidazoleglycerol-phosphate dehydratase: LC2W_1602.
7) 3-(Imidazol-4-yl)-2-oxopropyl phosphate <=> L-Histidinol phosphate. L-Histidinol phosphate + 2-Oxoglutarate <=> 3-(Imidazol-4-yl)-2-oxopropyl phosphate + L-Glutamate (R03243, EC 2.6.1.9). Catalysed by histidinol-phosphate aminotransferase: LC2W_1596, LC2W_1606.
8) L-Histidinol phosphate <=> L-Histidinol. L-Histidinol phosphate + H2O <=> L-Histidinol + Orthophosphate (R03013, EC 3.1.3.15). Catalysed by histidinol-phosphatase (PHP family): LC2W_1372.
9) L-Histidinol <=> L-Histidinal. L-Histidinol + NAD+ <=> L-Histidinal + NADH + H+ (R03012, EC 1.1.1.23). Catalysed by histidinol dehydrogenase: hisD (LC2W_1603).
10) L-Histidinal <=> L-Histidine. L-Histidinal + H2O + NAD+ <=> L-Histidine + NADH + H+ (R01163, EC 1.1.1.23). Catalysed by histidinol dehydrogenase: hisD.

[Glycolysis (Embden-Meyerhof pathway), glucose => pyruvate (module M00001, complete in this genome)]
1) alpha-D-Glucose <=> alpha-D-Glucose 6-phosphate. ATP + alpha-D-Glucose <=> ADP + alpha-D-Glucose 6-phosphate (R01786, EC 2.7.1.2). Catalysed by glucokinase: LC2W_1833.
2) alpha-D-Glucose 6-phosphate <=> D-Fructose 6-phosphate (R13199, EC 5.3.1.9). Catalysed by glucose-6-phosphate isomerase: pgi (LC2W_1291).
3) D-Fructose 6-phosphate <=> D-Fructose 1,6-bisphosphate. ATP + D-Fructose 6-phosphate <=> ADP + D-Fructose 1,6-bisphosphate (R00756, EC 2.7.1.11). Catalysed by 6-phosphofructokinase 1: pfkA (LC2W_1528).
4) D-Fructose 1,6-bisphosphate <=> Glycerone phosphate + D-Glyceraldehyde 3-phosphate (R01068, EC 4.1.2.13). Catalysed by fructose-bisphosphate aldolase, class II: LC2W_0345, fba (LC2W_0391), fba (LC2W_0404), fba (LC2W_0428), LC2W_0501, gatY (LC2W_2948), gatY (LC2W_2953).
5) Glycerone phosphate <=> D-Glyceraldehyde 3-phosphate. D-Glyceraldehyde 3-phosphate <=> Glycerone phosphate (R01015, EC 5.3.1.1). Catalysed by triosephosphate isomerase (TIM): tpiA (LC2W_1119).
6) D-Glyceraldehyde 3-phosphate <=> 3-Phospho-D-glyceroyl phosphate. D-Glyceraldehyde 3-phosphate + Orthophosphate + NAD+ <=> 3-Phospho-D-glyceroyl phosphate + NADH + H+ (R01061, EC 1.2.1.12). Catalysed by glyceraldehyde 3-phosphate dehydrogenase (phosphorylating): LC2W_1117.
7) 3-Phospho-D-glyceroyl phosphate <=> 3-Phospho-D-glycerate. ATP + 3-Phospho-D-glycerate <=> ADP + 3-Phospho-D-glyceroyl phosphate (R01512, EC 2.7.2.3). Catalysed by phosphoglycerate kinase: LC2W_1118.
8) 3-Phospho-D-glycerate <=> 2-Phospho-D-glycerate. 2-Phospho-D-glycerate <=> 3-Phospho-D-glycerate (R01518, EC 5.4.2.11). Catalysed by 2,3-bisphosphoglycerate-dependent phosphoglycerate mutase: LC2W_1876, LC2W_2283, LC2W_2506.
9) 2-Phospho-D-glycerate <=> Phosphoenolpyruvate. 2-Phospho-D-glycerate <=> Phosphoenolpyruvate + H2O (R00658, EC 4.2.1.11). Catalysed by enolase 1/2/3: eno (LC2W_1120).
10) Phosphoenolpyruvate <=> Pyruvate. ATP + Pyruvate <=> ADP + Phosphoenolpyruvate (R00200, EC 2.7.1.40). Catalysed by pyruvate kinase: pykA (LC2W_1529).

[Lysine biosynthesis, acetyl-DAP pathway, aspartate => lysine (module M00525, complete in this genome)]
1) L-Aspartate <=> 4-Phospho-L-aspartate. ATP + L-Aspartate <=> ADP + 4-Phospho-L-aspartate (R00480, EC 2.7.2.4). Catalysed by aspartate kinase: LC2W_0090, LC2W_2302.
2) 4-Phospho-L-aspartate <=> L-Aspartate 4-semialdehyde. L-Aspartate 4-semialdehyde + Orthophosphate + NADP+ <=> 4-Phospho-L-aspartate + NADPH + H+ (R02291, EC 1.2.1.11). Catalysed by aspartate-semialdehyde dehydrogenase: asd (LC2W_0092).
3) L-Aspartate 4-semialdehyde <=> (2S,4S)-4-Hydroxy-2,3,4,5-tetrahydrodipicolinate. L-Aspartate 4-semialdehyde + Pyruvate <=> (2S,4S)-4-Hydroxy-2,3,4,5-tetrahydrodipicolinate + H2O (R10147, EC 4.3.3.7). Catalysed by 4-hydroxy-tetrahydrodipicolinate synthase: LC2W_0086.
4) (2S,4S)-4-Hydroxy-2,3,4,5-tetrahydrodipicolinate <=> 2,3,4,5-Tetrahydrodipicolinate. 2,3,4,5-Tetrahydrodipicolinate + NAD+ + H2O <=> (2S,4S)-4-Hydroxy-2,3,4,5-tetrahydrodipicolinate + NADH + H+ (R04198, EC 1.17.1.8). Catalysed by 4-hydroxy-tetrahydrodipicolinate reductase: LC2W_0085. Alternatively: 2,3,4,5-Tetrahydrodipicolinate + NADP+ + H2O <=> (2S,4S)-4-Hydroxy-2,3,4,5-tetrahydrodipicolinate + NADPH + H+ (R04199, EC 1.17.1.8). Catalysed by 4-hydroxy-tetrahydrodipicolinate reductase: LC2W_0085.
5) 2,3,4,5-Tetrahydrodipicolinate <=> N-Acetyl-L-2-amino-6-oxopimelate. 2,3,4,5-Tetrahydrodipicolinate + Acetyl-CoA + H2O <=> N-Acetyl-L-2-amino-6-oxopimelate + CoA (R04364, EC 2.3.1.89). Catalysed by tetrahydrodipicolinate N-acetyltransferase: dapD (LC2W_0088).
6) N-Acetyl-L-2-amino-6-oxopimelate <=> N6-Acetyl-LL-2,6-diaminoheptanedioate. N6-Acetyl-LL-2,6-diaminoheptanedioate + 2-Oxoglutarate <=> N-Acetyl-L-2-amino-6-oxopimelate + L-Glutamate (R04467, EC 2.6.1.-). Catalysed by aminotransferase: LC2W_0920, LC2W_2307.
7) N6-Acetyl-LL-2,6-diaminoheptanedioate <=> LL-2,6-Diaminoheptanedioate. N6-Acetyl-LL-2,6-diaminoheptanedioate + H2O <=> Acetate + LL-2,6-Diaminoheptanedioate (R02733, EC 3.5.1.47). Catalysed by N-acetyldiaminopimelate deacetylase: ama (LC2W_0087).
8) LL-2,6-Diaminoheptanedioate <=> meso-2,6-Diaminoheptanedioate (R02735, EC 5.1.1.7). Catalysed by diaminopimelate epimerase: LC2W_0091.
9) meso-2,6-Diaminoheptanedioate <=> L-Lysine. meso-2,6-Diaminoheptanedioate <=> L-Lysine + CO2 (R00451, EC 4.1.1.20). Catalysed by diaminopimelate decarboxylase: lysA (LC2W_0089).

[Deoxyribonucleotide biosynthesis, ADP/GDP/CDP/UDP => dATP/dGTP/dCTP/dUTP (module M00053, complete in this genome)]
1) ADP <=> dADP. dADP + Thioredoxin disulfide + H2O <=> Thioredoxin + ADP (R02017, EC 1.17.4.1). Catalysed by ribonucleoside-diphosphate reductase alpha chain: LC2W_1640; ribonucleoside-diphosphate reductase beta chain: nrdF (LC2W_1641).
2) dADP <=> dATP. ATP + dADP <=> ADP + dATP (R01137, EC 2.7.4.6). Catalysed by nucleoside-diphosphate kinase: LC2W_0825.
3) New starting compound: GDP <=> dGDP. dGDP + Thioredoxin disulfide + H2O <=> GDP + Thioredoxin (R02019, EC 1.17.4.1). Catalysed by ribonucleoside-diphosphate reductase alpha chain: LC2W_1640; ribonucleoside-diphosphate reductase beta chain: nrdF.
4) dGDP <=> dGTP. ATP + dGDP <=> ADP + dGTP (R01857, EC 2.7.4.6). Catalysed by nucleoside-diphosphate kinase: LC2W_0825.
5) New starting compound: CDP <=> dCDP. dCDP + Thioredoxin disulfide + H2O <=> Thioredoxin + CDP (R02024, EC 1.17.4.1). Catalysed by ribonucleoside-diphosphate reductase alpha chain: LC2W_1640; ribonucleoside-diphosphate reductase beta chain: nrdF.
6) dCDP <=> dCTP. ATP + dCDP <=> ADP + dCTP (R02326, EC 2.7.4.6). Catalysed by nucleoside-diphosphate kinase: LC2W_0825.
7) New starting compound: UDP <=> dUDP. dUDP + Thioredoxin disulfide + H2O <=> Thioredoxin + UDP (R02018, EC 1.17.4.1). Catalysed by ribonucleoside-diphosphate reductase alpha chain: LC2W_1640; ribonucleoside-diphosphate reductase beta chain: nrdF.
8) dUDP <=> dUTP. ATP + dUDP <=> ADP + dUTP (R02331, EC 2.7.4.6). Catalysed by nucleoside-diphosphate kinase: LC2W_0825.

[Gluconeogenesis, oxaloacetate => fructose-6P (module M00003, complete in this genome)]
1) Oxaloacetate <=> Phosphoenolpyruvate. ATP + Oxaloacetate <=> ADP + Phosphoenolpyruvate + CO2 (R00341, EC 4.1.1.49). Catalysed by phosphoenolpyruvate carboxykinase (ATP): LC2W_1997.
2) Phosphoenolpyruvate <=> 2-Phospho-D-glycerate. Reaction R00658 (eno), as in step 9 of module M00001.
3) 2-Phospho-D-glycerate <=> 3-Phospho-D-glycerate. Reaction R01518 (LC2W_1876, LC2W_2283, LC2W_2506), as in step 8 of module M00001.
4) 3-Phospho-D-glycerate <=> 3-Phospho-D-glyceroyl phosphate. Reaction R01512 (LC2W_1118), as in step 7 of module M00001.
5) 3-Phospho-D-glyceroyl phosphate <=> D-Glyceraldehyde 3-phosphate. Reaction R01061 (LC2W_1117), as in step 6 of module M00001.
6) D-Glyceraldehyde 3-phosphate <=> Glycerone phosphate. Reaction R01015 (tpiA), as in step 5 of module M00001.
7) Glycerone phosphate + D-Glyceraldehyde 3-phosphate <=> D-Fructose 1,6-bisphosphate. Reaction R01068 (LC2W_0345, fba, LC2W_0501, gatY), as in step 4 of module M00001.
8) D-Fructose 1,6-bisphosphate <=> D-Fructose 6-phosphate. D-Fructose 1,6-bisphosphate + H2O <=> D-Fructose 6-phosphate + Orthophosphate (R00762, EC 3.1.3.11). Catalysed by fructose-1,6-bisphosphatase III: LC2W_2165.

[UDP-MurNAc biosynthesis, Fru-6P => UDP-MurNAc (module M00995, complete in this genome)]
1) D-Fructose 6-phosphate <=> D-Glucosamine 6-phosphate. L-Glutamine + D-Fructose 6-phosphate <=> L-Glutamate + D-Glucosamine 6-phosphate (R00768, EC 2.6.1.16). Catalysed by glutamine---fructose-6-phosphate transaminase (isomerizing): LC2W_1177.
2) D-Glucosamine 6-phosphate <=> alpha-D-Glucosamine 1-phosphate. alpha-D-Glucosamine 1-phosphate <=> D-Glucosamine 6-phosphate (R02060, EC 5.4.2.10). Catalysed by phosphoglucosamine mutase: LC2W_1176.
3) alpha-D-Glucosamine 1-phosphate <=> N-Acetyl-alpha-D-glucosamine 1-phosphate. Acetyl-CoA + alpha-D-Glucosamine 1-phosphate <=> CoA + N-Acetyl-alpha-D-glucosamine 1-phosphate (R05332, EC 2.3.1.157). Catalysed by bifunctional UDP-N-acetylglucosamine pyrophosphorylase / glucosamine-1-phosphate N-acetyltransferase: glmU (LC2W_2738).
4) N-Acetyl-alpha-D-glucosamine 1-phosphate <=> UDP-N-acetyl-alpha-D-glucosamine. UTP + N-Acetyl-alpha-D-glucosamine 1-phosphate <=> Diphosphate + UDP-N-acetyl-alpha-D-glucosamine (R00416, EC 2.7.7.23). Catalysed by bifunctional UDP-N-acetylglucosamine pyrophosphorylase / glucosamine-1-phosphate N-acetyltransferase: glmU.
5) UDP-N-acetyl-alpha-D-glucosamine <=> UDP-N-acetyl-3-(1-carboxyvinyl)-D-glucosamine. Phosphoenolpyruvate + UDP-N-acetyl-alpha-D-glucosamine <=> UDP-N-acetyl-3-(1-carboxyvinyl)-D-glucosamine + Orthophosphate (R00660, EC 2.5.1.7). Catalysed by UDP-N-acetylglucosamine 1-carboxyvinyltransferase: murA (LC2W_2723).
6) UDP-N-acetyl-3-(1-carboxyvinyl)-D-glucosamine <=> UDP-N-acetylmuramate. UDP-N-acetylmuramate + NAD+ <=> UDP-N-acetyl-3-(1-carboxyvinyl)-D-glucosamine + NADH + H+ (R03191, EC 1.3.1.98). Catalysed by UDP-N-acetylmuramate dehydrogenase: murB (LC2W_1157). Alternatively: UDP-N-acetylmuramate + NADP+ <=> UDP-N-acetyl-3-(1-carboxyvinyl)-D-glucosamine + NADPH + H+ (R03192, EC 1.3.1.98). Catalysed by UDP-N-acetylmuramate dehydrogenase: murB.

[Threonine biosynthesis, aspartate => homoserine => threonine (module M00018, complete in this genome)]
1) L-Aspartate <=> 4-Phospho-L-aspartate. Reaction R00480 (LC2W_0090, LC2W_2302), as in step 1 of module M00525.
2) 4-Phospho-L-aspartate <=> L-Aspartate 4-semialdehyde. Reaction R02291 (asd), as in step 2 of module M00525.
3) L-Aspartate 4-semialdehyde <=> L-Homoserine. L-Homoserine + NAD+ <=> L-Aspartate 4-semialdehyde + NADH + H+ (R01773, EC 1.1.1.3). Catalysed by homoserine dehydrogenase: thrA (LC2W_2301). Alternatively: L-Homoserine + NADP+ <=> L-Aspartate 4-semialdehyde + NADPH + H+ (R01775, EC 1.1.1.3). Catalysed by homoserine dehydrogenase: thrA.
4) L-Homoserine <=> O-Phospho-L-homoserine. ATP + L-Homoserine <=> ADP + O-Phospho-L-homoserine (R01771, EC 2.7.1.39). Catalysed by homoserine kinase: LC2W_2299.
5) O-Phospho-L-homoserine <=> L-Threonine. O-Phospho-L-homoserine + H2O <=> L-Threonine + Orthophosphate (R01466, EC 4.2.3.1). Catalysed by threonine synthase: LC2W_2300.

[Pyrimidine deoxyribonucleotide biosynthesis, UDP => dTTP (module M00938, complete in this genome)]
1) UDP <=> dUDP. Reaction R02018 (LC2W_1640, nrdF), as in step 7 of module M00053.
2) dUDP <=> dUTP. Reaction R02331 (LC2W_0825), as in step 8 of module M00053.
3) dUTP <=> dUMP. dUTP + H2O <=> dUMP + Diphosphate (R02100, EC 3.6.1.23). Catalysed by dUTP diphosphatase: coaBC (LC2W_2494).
4) dUMP <=> dTMP. dUMP + 5,10-Methylenetetrahydrofolate <=> Dihydrofolate + dTMP (R02101, EC 2.1.1.45). Catalysed by thymidylate synthase: LC2W_1551.
5) dTMP <=> dTDP. ATP + dTMP <=> ADP + dTDP (R02094, EC 2.7.4.9). Catalysed by dTMP kinase: LC2W_2420.
6) dTDP <=> dTTP. ATP + dTDP <=> ADP + dTTP (R02093, EC 2.7.4.6). Catalysed by nucleoside-diphosphate kinase: LC2W_0825.

[Guanine ribonucleotide biosynthesis, IMP => GDP,GTP (module M00050, complete in this genome)]
1) IMP <=> Xanthosine 5'-phosphate. IMP + NAD+ + H2O <=> Xanthosine 5'-phosphate + NADH + H+ (R01130, EC 1.1.1.205). Catalysed by IMP dehydrogenase: LC2W_0197.
2) Xanthosine 5'-phosphate <=> GMP. ATP + Xanthosine 5'-phosphate + Ammonia <=> AMP + Diphosphate + GMP (R01230, EC 6.3.5.2). Catalysed by GMP synthase (glutamine-hydrolysing): guaA (LC2W_2110). Alternatively: ATP + Xanthosine 5'-phosphate + L-Glutamine + H2O <=> AMP + Diphosphate + GMP + L-Glutamate (R01231, EC 6.3.5.2). Catalysed by GMP synthase (glutamine-hydrolysing): guaA.
3) GMP <=> GDP. ATP + GMP <=> ADP + GDP (R00332, EC 2.7.4.8). Catalysed by guanylate kinase: LC2W_1802, pyrF2 (LC2W_2147).
4) GDP <=> GTP. ATP + GDP <=> ADP + GTP (R00330, EC 2.7.4.6). Catalysed by nucleoside-diphosphate kinase: LC2W_0825.

[Pyrimidine ribonucleotide biosynthesis, UMP => UDP/UTP,CDP/CTP (module M00052, complete in this genome)]
1) UMP <=> UDP. ATP + UMP <=> ADP + UDP (R00158, EC 2.7.4.22). Catalysed by uridylate kinase: LC2W_1752.
2) UDP <=> UTP. ATP + UDP <=> ADP + UTP (R00156, EC 2.7.4.6). Catalysed by nucleoside-diphosphate kinase: LC2W_0825.
3) UTP <=> CTP. ATP + UTP + Ammonia <=> ADP + Orthophosphate + CTP (R00571, EC 6.3.4.2). Catalysed by CTP synthase: LC2W_2724. Alternatively: ATP + UTP + L-Glutamine + H2O <=> ADP + Orthophosphate + CTP + L-Glutamate (R00573, EC 6.3.4.2). Catalysed by CTP synthase: LC2W_2724.
4) CTP <=> CDP. ATP + CDP <=> ADP + CTP (R00570, EC 2.7.4.6). Catalysed by nucleoside-diphosphate kinase: LC2W_0825.

[Pentose phosphate pathway, oxidative phase, glucose-6P => ribulose-5P (module M00006, complete in this genome)]
1) beta-D-Glucose 6-phosphate <=> D-Glucono-1,5-lactone 6-phosphate. beta-D-Glucose 6-phosphate + NADP+ <=> D-Glucono-1,5-lactone 6-phosphate + NADPH + H+ (R02736, EC 1.1.1.363, 1.1.1.49). Catalysed by glucose-6-phosphate 1-dehydrogenase: LC2W_0853. Alternatively: beta-D-Glucose 6-phosphate + NAD+ <=> D-Glucono-1,5-lactone 6-phosphate + NADH + H+ (R10907, EC 1.1.1.363). Catalysed by glucose-6-phosphate 1-dehydrogenase: LC2W_0853.
2) D-Glucono-1,5-lactone 6-phosphate <=> 6-Phospho-D-gluconate. D-Glucono-1,5-lactone 6-phosphate + H2O <=> 6-Phospho-D-gluconate (R02035, EC 3.1.1.31). Catalysed by 6-phosphogluconolactonase: LC2W_1007.
3) 6-Phospho-D-gluconate <=> D-Ribulose 5-phosphate. 6-Phospho-D-gluconate + NADP+ <=> D-Ribulose 5-phosphate + CO2 + NADPH + H+ (R01528, EC 1.1.1.44). Catalysed by 6-phosphogluconate dehydrogenase: LC2W_0218, gnd (LC2W_1855). Alternatively: 6-Phospho-D-gluconate + NAD+ <=> D-Ribulose 5-phosphate + CO2 + NADH + H+ (R10221, EC 1.1.1.343). Catalysed by 6-phosphogluconate dehydrogenase: LC2W_0218, gnd.

[Coenzyme A biosynthesis, pantothenate => CoA (module M00120, complete in this genome)]
1) Pantothenate <=> D-4'-Phosphopantothenate. ATP + Pantothenate <=> ADP + D-4'-Phosphopantothenate (R03018, EC 2.7.1.33). Catalysed by type I pantothenate kinase: LC2W_2111.
2) D-4'-Phosphopantothenate <=> (R)-4'-Phosphopantothenoyl-L-cysteine. CTP + D-4'-Phosphopantothenate + L-Cysteine <=> CMP + Diphosphate + (R)-4'-Phosphopantothenoyl-L-cysteine (R04231, EC 6.3.2.5). Catalysed by phosphopantothenoylcysteine decarboxylase / phosphopantothenate---cysteine ligase: LC2W_1800.
3) (R)-4'-Phosphopantothenoyl-L-cysteine <=> Pantetheine 4'-phosphate. (R)-4'-Phosphopantothenoyl-L-cysteine <=> Pantetheine 4'-phosphate + CO2 (R03269, EC 4.1.1.36). Catalysed by phosphopantothenoylcysteine decarboxylase / phosphopantothenate---cysteine ligase: LC2W_1800.
4) Pantetheine 4'-phosphate <=> Dephospho-CoA. ATP + Pantetheine 4'-phosphate <=> Diphosphate + Dephospho-CoA (R03035, EC 2.7.7.3). Catalysed by pantetheine-phosphate adenylyltransferase: coaD (LC2W_1490).
5) Dephospho-CoA <=> CoA. ATP + Dephospho-CoA <=> ADP + CoA (R00130, EC 2.7.1.24). Catalysed by dephospho-CoA kinase: coaE (LC2W_1882).

[Ascorbate degradation, ascorbate => D-xylulose-5P (module M00550, complete in this genome)]
1) Ascorbate <=> L-Ascorbate 6-phosphate. Protein N(pi)-phospho-L-histidine + Ascorbate <=> Protein histidine + L-Ascorbate 6-phosphate (R07671, EC 2.7.1.194). Catalysed by ascorbate PTS system EIIA or EIIAB component: LC2W_0070, LC2W_0341, LC2W_2917; ascorbate PTS system EIIB component: LC2W_0069, LC2W_0342, LC2W_2915; ascorbate PTS system EIIC component: LC2W_0068, LC2W_0343, LC2W_2916.
2) L-Ascorbate 6-phosphate <=> 3-Dehydro-L-gulonate 6-phosphate. L-Ascorbate 6-phosphate + H2O <=> 3-Dehydro-L-gulonate 6-phosphate (R07677, EC 3.1.1.-). Catalysed by L-ascorbate 6-phosphate lactonase: LC2W_2918.
3) 3-Dehydro-L-gulonate 6-phosphate <=> L-Xylulose 5-phosphate. 3-Dehydro-L-gulonate 6-phosphate + H+ <=> L-Xylulose 5-phosphate + CO2 (R07125, EC 4.1.1.85). Catalysed by 3-dehydro-L-gulonate-6-phosphate decarboxylase: LC2W_2914.
4) L-Xylulose 5-phosphate <=> L-Ribulose 5-phosphate. L-Ribulose 5-phosphate <=> L-Xylulose 5-phosphate (R03244, EC 5.1.3.22). Catalysed by L-ribulose-5-phosphate 3-epimerase: LC2W_2912.
5) L-Ribulose 5-phosphate <=> D-Xylulose 5-phosphate (R05850, EC 5.1.3.4). Catalysed by L-ribulose-5-phosphate 4-epimerase: araD (LC2W_2910).

[Adenine ribonucleotide biosynthesis, IMP => ADP,ATP (module M00049, complete in this genome)]
1) IMP <=> N6-(1,2-Dicarboxyethyl)-AMP. GTP + IMP + L-Aspartate <=> GDP + Orthophosphate + N6-(1,2-Dicarboxyethyl)-AMP (R01135, EC 6.3.4.4). Catalysed by adenylosuccinate synthase: LC2W_0103.
2) N6-(1,2-Dicarboxyethyl)-AMP <=> AMP. N6-(1,2-Dicarboxyethyl)-AMP <=> Fumarate + AMP (R01083, EC 4.3.2.2). Catalysed by adenylosuccinate lyase: purB.
3) AMP <=> ADP. ATP + AMP <=> 2 ADP (R00127, EC 2.7.4.3). Catalysed by adenylate kinase: adk (LC2W_2642).
4) ADP <=> ATP. ATP + NDP <=> ADP + Nucleoside triphosphate (R00331, EC 2.7.4.6). Catalysed by nucleoside-diphosphate kinase: LC2W_0825.

[C1-unit interconversion, prokaryotes (module M00140, complete in this genome)]
1) Tetrahydrofolate <=> 5,10-Methylenetetrahydrofolate. 5,10-Methylenetetrahydrofolate + Glycine + H2O <=> Tetrahydrofolate + L-Serine (R00945, EC 2.1.2.1). Catalysed by glycine hydroxymethyltransferase: glyA (LC2W_1325).
2) 5,10-Methylenetetrahydrofolate <=> 5,10-Methenyltetrahydrofolate. 5,10-Methylenetetrahydrofolate + NADP+ <=> 5,10-Methenyltetrahydrofolate + NADPH (R01220, EC 1.5.1.5). Catalysed by methylenetetrahydrofolate dehydrogenase (NADP+) / methenyltetrahydrofolate cyclohydrolase: folD (LC2W_1813).
3) 5,10-Methenyltetrahydrofolate <=> 10-Formyltetrahydrofolate. 5,10-Methenyltetrahydrofolate + H2O <=> 10-Formyltetrahydrofolate + H+ (R01655, EC 3.5.4.9). Catalysed by methylenetetrahydrofolate dehydrogenase (NADP+) / methenyltetrahydrofolate cyclohydrolase: folD.
4) 10-Formyltetrahydrofolate <=> Tetrahydrofolate. Tetrahydrofolate + Formate + ATP <=> ADP + Orthophosphate + 10-Formyltetrahydrofolate (R00943, EC 6.3.4.3). Catalysed by formate--tetrahydrofolate ligase: LC2W_1631.

[Formaldehyde assimilation, ribulose monophosphate pathway (module M00345, complete in this genome)]
1) D-Ribulose 5-phosphate + Formaldehyde <=> D-arabino-Hex-3-ulose 6-phosphate (R05338, EC 4.1.2.43). Catalysed by 3-hexulose-6-phosphate synthase: LC2W_0417, LC2W_0448.
2) D-arabino-Hex-3-ulose 6-phosphate <=> D-Fructose 6-phosphate (R05339, EC 5.3.1.27). Catalysed by 6-phospho-3-hexuloisomerase: LC2W_0418, LC2W_0449.
3) D-Fructose 6-phosphate <=> D-Fructose 1,6-bisphosphate. Reaction R00756 (pfkA), as in step 3 of module M00001.
4) D-Fructose 1,6-bisphosphate <=> D-Glyceraldehyde 3-phosphate. Reaction R01068 (LC2W_0345, fba, LC2W_0501, gatY), as in step 4 of module M00001.

[Galactose degradation, Leloir pathway, galactose => alpha-D-glucose-1P (module M00632, complete in this genome)]
1) D-Galactose <=> alpha-D-Galactose (R10619, EC 5.1.3.3). Catalysed by aldose 1-epimerase: LC2W_0739.
2) alpha-D-Galactose <=> alpha-D-Galactose 1-phosphate. ATP + alpha-D-Galactose <=> ADP + alpha-D-Galactose 1-phosphate (R01092, EC 2.7.1.6). Catalysed by galactokinase: galK (LC2W_0735).
3) alpha-D-Galactose 1-phosphate + UDP-glucose <=> UDP-alpha-D-galactose + D-Glucose 1-phosphate. UDP-glucose + alpha-D-Galactose 1-phosphate <=> D-Glucose 1-phosphate + UDP-alpha-D-galactose (R00955, EC 2.7.7.12). Catalysed by UDPglucose--hexose-1-phosphate uridylyltransferase: LC2W_0737.
4) UDP-alpha-D-galactose <=> UDP-glucose. UDP-glucose <=> UDP-alpha-D-galactose (R00291, EC 5.1.3.2). Catalysed by UDP-glucose 4-epimerase: galE (LC2W_0736), LC2W_2136.

[Fatty acid biosynthesis, initiation (module M00082, complete in this genome)]
1) Acetyl-CoA <=> Malonyl-CoA. ATP + Acetyl-CoA + HCO3- <=> ADP + Orthophosphate + Malonyl-CoA (R00742, EC 6.4.1.2). Catalysed by acetyl-CoA carboxylase, biotin carboxylase subunit: LC2W_2256; acetyl-CoA carboxylase carboxyl transferase subunit alpha: LC2W_2254; acetyl-CoA carboxylase carboxyl transferase subunit beta: LC2W_2255; acetyl-CoA carboxylase biotin carboxyl carrier protein: oadA (LC2W_2258).
2) Malonyl-CoA <=> Malonyl-[acyl-carrier protein]. Malonyl-CoA + Acyl-carrier protein <=> CoA + Malonyl-[acyl-carrier protein] (R01626, EC 2.3.1.39). Catalysed by [acyl-carrier-protein] S-malonyltransferase: LC2W_2261.
3) From the substrate of step 1: Acetyl-CoA <=> Acetyl-[acyl-carrier protein]. Reaction R01624. No gene is listed for this step.
4) Acetyl-[acyl-carrier protein] + Malonyl-[acyl-carrier protein] <=> Acetoacetyl-[acp]. Reaction R04355 (LC2W_2259), as in step 1 of module M00083.
Alternative to steps 3-4: Acetyl-CoA + Malonyl-[acyl-carrier protein] <=> Acetoacetyl-[acp]. Acetyl-CoA + Malonyl-[acyl-carrier protein] <=> Acetoacetyl-[acp] + CoA + CO2 (R10707, EC 2.3.1.180). Catalysed by 3-oxoacyl-[acyl-carrier-protein] synthase III: LC2W_2264.

[dTDP-L-Rha biosynthesis, Glc-1P => dTDP-L-Rha (module M00793, complete in this genome)]
1) D-Glucose 1-phosphate <=> dTDP-glucose. dTTP + D-Glucose 1-phosphate <=> Diphosphate + dTDP-glucose (R02328, EC 2.7.7.24). Catalysed by glucose-1-phosphate thymidylyltransferase: rffH (LC2W_2133), LC2W_2179.
2) dTDP-glucose <=> dTDP-4-oxo-6-deoxy-D-glucose. dTDP-glucose <=> dTDP-4-oxo-6-deoxy-D-glucose + H2O (R06513, EC 4.2.1.46). Catalysed by dTDP-glucose 4,6-dehydratase: LC2W_2131, LC2W_2177.
3) dTDP-4-oxo-6-deoxy-D-glucose <=> dTDP-4-dehydro-beta-L-rhamnose (R06514, EC 5.1.3.13). Catalysed by dTDP-4-dehydrorhamnose 3,5-epimerase: LC2W_2132, LC2W_2178.
4) dTDP-4-dehydro-beta-L-rhamnose <=> dTDP-L-rhamnose. dTDP-L-rhamnose + NADP+ <=> dTDP-4-dehydro-beta-L-rhamnose + NADPH + H+ (R02777, EC 1.1.1.133). Catalysed by dTDP-4-dehydrorhamnose reductase: LC2W_2130, LC2W_2176.
